One subsystem of Lactobacillus gastricus DSM 16045 (Tjmoutinho/Lactobacillus), a genome-scale metabolic model of Limosilactobacillus gastricus DSM 16045: 5 reactions and 5 genes.
The model file names no subsystems; reactions are grouped by the subsystem or pathway that their identifiers have in BiGG, VMH, KEGG or MetaCyc, so a group may be only a fragment of its pathway.

1. ATP:D-glyceraldehyde 3-phosphotransferase, EC 2.7.1.28
   ATP + D-Glyceraldehyde <=> ADP + H+ + Glyceraldehyde3-phosphate  (cytosol)
   Genes: 1423749_._3_._peg_._574

2. D-Glucitol:NAD+ 2-oxidoreductase, EC 1.1.1.124, 1.1.1.138, 1.1.1.14
   NAD + Sorbitol <=> NADH + H+ + D-Fructose  (cytosol)
   Genes: 1423749_._3_._peg_._1726

3. ATP:D-fructose 1-phosphotransferase, EC 2.7.1.3
   ATP + D-Fructose <=> ADP + H+ + D-fructose-1-phosphate  (cytosol)
   Genes: 1423749_._3_._peg_._1110

4. ATP:D-fructose-1-phosphate 6-phosphotransferase, EC 2.7.1.56
   ATP + D-fructose-1-phosphate <=> ADP + H+ + D-fructose-1,6-bisphosphate  (cytosol)
   Genes: 1423749_._3_._peg_._924

5. L-Rhamnulose-1-phosphate lactaldehyde-lyase, EC 4.1.2.19
   L-Rhamnulose 1-phosphate <=> Glycerone-phosphate + L-Lactaldehyde  (cytosol)
   Genes: 1423749_._3_._peg_._1171

Genes: 1423749_._3_._peg_._574, 1423749_._3_._peg_._924, 1423749_._3_._peg_._1110, 1423749_._3_._peg_._1726, 1423749_._3_._peg_._1171

Subsystem: Fructose and mannose metabolism